One subsystem of AGORA2 Streptococcus pneumoniae GA16121, a genome-scale metabolic model of Streptococcus pneumoniae GA16121, version 2.01: 21 reactions.

1. oxidoreductase, EC 1.14.13.-
   2-Octaprenyl-3-methyl-6-methoxy-1,4-benzoquinone + NADPH + O2 → H2O + NADP+ + 2-Octaprenyl-3-methyl-5-hydroxy-6-methoxy-1,4-benzoquinone  (cytosol)
   MetaNetX MNXR60025

2. 3-demethylubiquinone-9 3-o-methyltransferase, EC 2.1.1.64
   S-Adenosyl-L-methionine + 2-Octaprenyl-3-methyl-5-hydroxy-6-methoxy-1,4-benzoquinone ⇌ S-Adenosyl-L-homocysteine + Ubiquinone-8  (cytosol)
   MetaNetX MNXR85363

3. S-adenosylmethione:2-demthylmenaquinone methyltransferase (menaquinone 7), reversed, EC 2.1.1.163
   S-Adenosyl-L-homocysteine + H+ + Menaquinone 7 → 2-Demethylmenaquinone 7 + S-Adenosyl-L-methionine  (cytosol)
   MetaNetX MNXR81103

4. 1,4-dihydroxy-2-naphthoate polyprenyltransferase, EC 2.5.1.74
   2-Demethylmenaquinone 7 + CO2 + NADH + Diphosphate → 1,4-Dihydroxy-2-naphthoate + all-trans-Heptaprenyl diphosphate + NAD+  (cytosol)
   MetaNetX MNXR79883

5. 1,4-dihydroxy-2-naphthoate octaprenyltransferase, EC 2.5.1.74
   1,4-Dihydroxy-2-naphthoate + H+ + all-trans-Octaprenyl diphosphate → 2-Demethylmenaquinol 8 + CO2 + Diphosphate  (cytosol)
   MetaNetX MNXR55224

6. S-adenosylmethione:2-demthylmenaquinone methyltransferase (menaquinone 8)
   2-Demethylmenaquinone 8 + S-Adenosyl-L-methionine → S-Adenosyl-L-homocysteine + H+ + Menaquinone 8  (cytosol)

7. 3-Dimethylubiquinonol 3-methyltransferase, EC 2.1.1.64
   2-Octaprenyl-3-methyl-5-hydroxy-6-methoxy-1,4-benzoquinol + S-Adenosyl-L-methionine → S-Adenosyl-L-homocysteine + H+ + Ubiquinol-8  (cytosol)
   MetaNetX MNXR1632

8. 2-octaprenyl-6-hydroxyphenol methylase, EC 2.1.1.222, 2.1.1.64
   2-Octaprenyl-6-hydroxyphenol + S-Adenosyl-L-methionine → 2-Octaprenyl-6-methoxyphenol + S-Adenosyl-L-homocysteine + H+  (cytosol)
   MetaNetX MNXR3953

9. 2-octaprenyl-6-methoxyphenol hydroxylase, EC 1.14.13.-
   2-Octaprenyl-6-methoxyphenol + O2 → 2-Octaprenyl-6-methoxy-1,4-benzoquinone + H2O  (cytosol)
   MetaNetX MNXR80794

10. 2-octaprenyl-6-methoxyphenol hydroxylase (anaerobic), EC 1.14.13.-
   2-Octaprenyl-6-methoxyphenol + 2 ATP + 3 H2O + NAD+ → 2-Octaprenyl-6-methoxy-1,4-benzoquinol + 2 ADP + 3 H+ + NADH + 2 phosphate  (cytosol)

11. 2-Octaprenyl-6-methoxy-benzoquinol methylase, EC 2.1.1.201
   2-Octaprenyl-6-methoxy-1,4-benzoquinol + S-Adenosyl-L-methionine → 2-Octaprenyl-3-methyl-6-methoxy- 1,4-benzoquinol + S-Adenosyl-L-homocysteine + H+  (cytosol)
   MetaNetX MNXR69584

12. 2-Octaprenyl-3-methyl-6-methoxy-1,4-benzoquinol hydroxylase (anaerobic), EC 1.14.13.-
   2-Octaprenyl-3-methyl-6-methoxy- 1,4-benzoquinol + 2 ATP + 3 H2O + NAD+ → 2-Octaprenyl-3-methyl-5-hydroxy-6-methoxy-1,4-benzoquinol + 2 ADP + 3 H+ + NADH + 2 phosphate  (cytosol)
   MetaNetX MNXR69587

13. Chorismate pyruvate lyase, EC 4.1.3.40
   chorismate → 4-hydroxybenzoate + Pyruvate  (cytosol)
   MetaNetX MNXR1161

14. Hydroxybenzoate octaprenyltransferase, EC 2.5.1.39
   4-hydroxybenzoate + all-trans-Octaprenyl diphosphate → 3-Octaprenyl-4-hydroxybenzoate + Diphosphate  (cytosol)
   MetaNetX MNXR55621

15. Octaprenyl-hydroxybenzoate decarboxylase, EC 4.1.1.-
   3-Octaprenyl-4-hydroxybenzoate + H+ → 2-Octaprenylphenol + CO2  (cytosol)
   MetaNetX MNXR3978

16. 2-Octaprenylphenol hydroxylase (anaerobic)
   2-Octaprenylphenol + 2 ATP + 3 H2O + NAD+ → 2-Octaprenyl-6-hydroxyphenol + 2 ADP + 3 H+ + NADH + 2 phosphate  (cytosol)
   MetaNetX MNXR3981

17. 2 succinyl 6 hydroxy 2 4 cyclohexadiene 1 carboxylate synthase, EC 4.2.99.20, 2.2.1.9
   2-Oxoglutarate + H+ + Isochorismate ⇌ 2-Succinyl-6-hydroxy-2,4-cyclohexadiene-1-carboxylate + CO2 + Pyruvate  (cytosol)
   MetaNetX MNXR27537

18. O-succinylbenzoate-CoA synthase, EC 4.2.1.-
   2-Succinyl-6-hydroxy-2,4-cyclohexadiene-1-carboxylate → H2O + o-Succinylbenzoate  (cytosol)
   MetaNetX MNXR4945

19. o-succinylbenzoate-CoA ligase, EC 6.2.1.26
   ATP + CoA + o-Succinylbenzoate → AMP + Diphosphate + O-Succinylbenzoyl-CoA  (cytosol)
   MetaNetX MNXR4944

20. naphthoate synthase, EC 4.1.3.36
   O-Succinylbenzoyl-CoA → CoA + 1,4-Dihydroxy-2-naphthoate  (cytosol)
   MetaNetX MNXR3857

21. isochorismate synthase, EC 5.4.99.6
   chorismate ⇌ Isochorismate  (cytosol)
   MetaNetX MNXR3070

Subsystem: Ubiquinone and other terpenoid-quinone biosynthesis